742767.3 (emmamglass/ProbioticsAndWomensHealth): Exchange and demand reactions
Organism: Dysgonomonas mossii DSM 22836
48 reactions.

Boundary reactions, extracellular, both ways: Pyridoxol; L-Phenylalanine; Oxaloacetate; K+; L-Methionine; Mg; Na+; L-Valine; Mn2+; L-Tyrosine; Co2+; L-Alanine; BIOT; Tetrathionate; Thiamin; Phosphate; Fe2+; L-Leucine; Citrate; PAN; Cl-; Adenosine; Ca2+; L-Tryptophan; L-Threonine; Riboflavin; L-Histidine; Folate; D-Fructose; Citrulline; H2O; Sulfite; methymenaquinol 7; D-mannose-6-phosphate; H+; L-Arginine; L-Asparagine; L-Aspartate; L-Cysteine; L-Glutamine; L-Glutamate; Glycine; L-Isoleucine; L-Lysine; L-Proline; L-Serine; D-Glucose.

Boundary reactions, cytosol, leaves the system: Biomass.